One subsystem of 1304.1551 (emmamglass/ProbioticsAndWomensHealth), a genome-scale metabolic model of Streptococcus salivarius: 64 reactions and 56 genes.
The model file names no subsystems; reactions are grouped by the subsystem or pathway that their identifiers have in BiGG, VMH, KEGG or MetaCyc, so a group may be only a fragment of its pathway.
The model names genes by KEGG entries, such as stj:SALIVA_1113. These are probably homologs, not this organism's own genes.

1. 5'-Nucleotidase (Dcmp), EC 3.1.3.-, 3.1.3.5
   dCMP + H2O => Deoxycytidine + Phosphate  (cytosol)
   Genes: stj:SALIVA_1113 or llm:llmg_0192 or paee:R70331_06225 or bih:BIP78_1623

2. Deoxycytidine aminohydrolase, EC 3.5.4.14, 3.5.4.5
   H2O + H+ + Deoxycytidine <=> NH3 + Deoxyuridine  (cytosol)
   Genes: strs:SSAL8618_06055 or sip:N597_01775 or sagp:V193_04415 or fpr:FP2_09840

3. deoxyuridine:orthophosphate 2-deoxy-D-ribosyltransferase, EC 2.4.2.1, 2.4.2.23, 2.4.2.3
   Phosphate + Deoxyuridine <=> Uracil + deoxyribose-1-phosphate  (cytosol)
   Genes: psyt:DSAG12_03462 or stf:Ssal_01032 or ssr:SALIVB_0942 or ssa:SSA_2046 or ssah:HSISS4_01092

4. Uridine:Phosphate Alpha-D-Ribosyltransferase, EC 2.4.2.2, 2.4.2.3
   Phosphate + Uridine <=> Uracil + Ribose 1-phosphate  (cytosol)
   Genes: psyt:DSAG12_03462 or ssah:HSISS4_01092

5. UMP diphosphorylase, EC 2.4.2.9
   Uracil + PRPP => PPi + H+ + UMP  (cytosol)
   Genes: ssr:SALIVB_0353 or ssr:SALIVB_1567

6. Rxnqt-4150, EC 3.1.3.5
   UMP + H2O => Uridine + Phosphate  (cytosol)
   Genes: stj:SALIVA_1113 or llm:llmg_0192 or paee:R70331_06225 or bih:BIP78_1623

7. Cytidine Deaminase, EC 3.5.4.5
   H2O + H+ + Cytidine <=> NH3 + Uridine  (cytosol)
   Genes: strs:SSAL8618_06055 or sip:N597_01775 or sagp:V193_04415 or fpr:FP2_09840

8. ITP:uridine 5'-phosphotransferase, EC 2.7.1.48
   ITP + Uridine <=> H+ + IDP + UMP  (cytosol)
   Genes: stj:SALIVA_0810 or lwa:SAMEA4504053_2051

9. ITP:cytidine 5'-phosphotransferase, EC 2.7.1.48
   ITP + Cytidine <=> CMP + H+ + IDP  (cytosol)
   Genes: stj:SALIVA_0810 or lwa:SAMEA4504053_2051

10. Ump Kinase, EC 2.7.4.14, 2.7.4.22, 2.7.4.4
   ATP + H+ + UMP <=> ADP + UDP  (cytosol)
   Genes: ssr:SALIVB_1120 or ssr:SALIVB_0434

11. dUTP:uridine 5'-phosphotransferase, EC 2.7.1.48
   Uridine + dUTP <=> H+ + UMP + dUDP  (cytosol)
   Genes: stj:SALIVA_0810 or lwa:SAMEA4504053_2051

12. dGTP:uridine 5'-phosphotransferase, EC 2.7.1.48
   dGTP + Uridine <=> H+ + UMP + dGDP  (cytosol)
   Genes: stj:SALIVA_0810 or lwa:SAMEA4504053_2051

13. GTP:uridine 5'-phosphotransferase, EC 2.7.1.48
   GTP + Uridine <=> GDP + H+ + UMP  (cytosol)
   Genes: stj:SALIVA_0810 or lwa:SAMEA4504053_2051

14. UTP:uridine 5'-phosphotransferase, EC 2.7.1.48
   UTP + Uridine <=> UDP + H+ + UMP  (cytosol)
   Genes: stj:SALIVA_0810 or lwa:SAMEA4504053_2051

15. dCTP:uridine 5'-phosphotransferase, EC 2.7.1.48
   Uridine + dCTP <=> H+ + UMP + dCDP  (cytosol)
   Genes: stj:SALIVA_0810 or lwa:SAMEA4504053_2051

16. dTTP:uridine 5'-phosphotransferase, EC 2.7.1.48
   Uridine + TTP <=> H+ + UMP + dTDP  (cytosol)
   Genes: stj:SALIVA_0810 or lwa:SAMEA4504053_2051

17. ATP:uridine 5'-phosphotransferase, EC 2.7.1.48
   ATP + Uridine <=> ADP + H+ + UMP  (cytosol)
   Genes: stj:SALIVA_0810 or lwa:SAMEA4504053_2051

18. dATP:uridine 5'-phosphotransferase, EC 2.7.1.48
   dATP + Uridine <=> H+ + UMP + dADP  (cytosol)
   Genes: stj:SALIVA_0810 or lwa:SAMEA4504053_2051

19. dATP:cytidine 5'-phosphotransferase, EC 2.7.1.48
   dATP + Cytidine <=> CMP + H+ + dADP  (cytosol)
   Genes: stj:SALIVA_0810 or lwa:SAMEA4504053_2051

20. Thymidylate Kinase, EC 2.7.4.12, 2.7.4.13, 2.7.4.9
   ATP + H+ + dTMP <=> dTDP + ADP  (cytosol)
   Genes: stj:SALIVA_0475

21. dTTP:cytidine 5'-phosphotransferase, EC 2.7.1.48
   TTP + Cytidine <=> CMP + H+ + dTDP  (cytosol)
   Genes: stj:SALIVA_0810 or lwa:SAMEA4504053_2051

22. Dtdp Phosphotransferase, EC 2.7.4.6
   ATP + dTDP <=> ADP + TTP  (cytosol)
   Genes: stj:SALIVA_1176

23. Cytidylate Kinase, EC 2.7.4.14, 2.7.4.25
   ATP + H+ + dCMP <=> dCDP + ADP  (cytosol)
   Genes: ssr:SALIVB_1120

24. 2'-Deoxycytidine diphosphate:oxidized-thioredoxin 2'-oxidoreductase, EC 1.17.4.1
   CDP + trdrd <=> H2O + dCDP + trdox  (cytosol)
   Genes: ssr:SALIVB_1290 or saf:SULAZ_0115 or jpo:G7058_09485 or stj:SALIVA_0797 or abi:Aboo_1160

25. dCTP:cytidine 5'-phosphotransferase, EC 2.7.1.48
   dCTP + Cytidine <=> CMP + H+ + dCDP  (cytosol)
   Genes: stj:SALIVA_0810 or lwa:SAMEA4504053_2051

26. Dcdp Phosphotransferase, EC 2.7.4.6
   ATP + dCDP <=> ADP + dCTP  (cytosol)
   Genes: stj:SALIVA_1176

27. Thioredoxin Reductase (Nadph), EC 1.6.4.5, 1.8.1.9
   NADPH + H+ + trdox <=> NADP + trdrd  (cytosol)
   Genes: pasa:BAOM_2122 or taci:TDSAC_0959 or mrs:Murru_3276 or bprc:D521_1445 or rha:RHA1_ro08878 or ssr:SALIVB_1768 or hcv:FTV88_2844

28. 2'-Deoxyuridine 5'-diphosphate:oxidized-thioredoxin, EC 1.17.4.1
   UDP + trdrd <=> H2O + dUDP + trdox  (cytosol)
   Genes: ssr:SALIVB_1290 or saf:SULAZ_0115 or jpo:G7058_09485 or stj:SALIVA_0797 or abi:Aboo_1160

29. ATP:dUMP phosphotransferase, EC 2.7.4.4, 2.7.4.9
   ATP + H+ + dUMP <=> dUDP + ADP  (cytosol)
   Genes: stj:SALIVA_0475

30. dUTP:cytidine 5'-phosphotransferase, EC 2.7.1.48
   dUTP + Cytidine <=> CMP + H+ + dUDP  (cytosol)
   Genes: stj:SALIVA_0810 or lwa:SAMEA4504053_2051

31. Dudp Phosphotransferase, EC 2.7.4.6
   ATP + dUDP <=> ADP + dUTP  (cytosol)
   Genes: stj:SALIVA_1176

32. Dutp Pyrophosphatase, EC 3.6.1.19, 3.6.1.23
   dUTP + H2O => PPi + 2 H+ + dUMP  (cytosol)
   Genes: htq:FRZ44_51300 or ssah:HSISS4_01729 or ntr:B0W44_04475 or aaxa:NCTC10138_00612 or stj:SALIVA_0253

33. 5'-Nucleotidase (Dump), EC 3.1.3.5
   dUMP + H2O => Deoxyuridine + Phosphate  (cytosol)
   Genes: stj:SALIVA_1113 or llm:llmg_0192 or paee:R70331_06225 or bih:BIP78_1623

34. ATP:deoxyuridine 5'-phosphotransferase, EC 2.7.1.21
   ATP + Deoxyuridine <=> ADP + H+ + dUMP  (cytosol)
   Genes: stj:SALIVA_1264

35. Dcmp Aminohydrolase, EC 3.5.4.12
   H2O + H+ + dCMP <=> NH3 + dUMP  (cytosol)
   Genes: ssr:SALIVB_1865

36. 5,10-Methylenetetrahydrofolate:dUMP C-methyltransferase, EC 2.1.1.45
   5-10-Methylenetetrahydrofolate + dUMP => dTMP + Dihydrofolate  (cytosol)
   Genes: stj:SALIVA_0588

37. 5'-nucleotidase (dTMP), EC 3.1.3.35, 3.1.3.5
   dTMP + H2O => Thymidine + Phosphate  (cytosol)
   Genes: stj:SALIVA_1113 or llm:llmg_0192 or paee:R70331_06225 or bih:BIP78_1623

38. ATP:thymidine 5'-phosphotransferase, EC 2.7.1.21
   Thymidine + ATP <=> dTMP + ADP + H+  (cytosol)
   Genes: stj:SALIVA_1264

39. Thymidine:Phosphate Deoxy-Alpha-D-Ribosyltransferase, EC 2.4.2.2, 2.4.2.4
   Phosphate + Thymidine <=> Thymine + deoxyribose-1-phosphate  (cytosol)
   Genes: ssah:HSISS4_01092

40. dGTP:cytidine 5'-phosphotransferase, EC 2.7.1.48
   dGTP + Cytidine <=> CMP + H+ + dGDP  (cytosol)
   Genes: stj:SALIVA_0810 or lwa:SAMEA4504053_2051

41. Cytidine:orthophosphate alpha-D-ribosyltransferase, EC 2.4.2.2
   Cytosine + Ribose 1-phosphate => Phosphate + Cytidine  (cytosol)
   Genes: ssah:HSISS4_01092

42. UTP:cytidine 5'-phosphotransferase, EC 2.7.1.48
   UTP + Cytidine <=> UDP + CMP + H+  (cytosol)
   Genes: stj:SALIVA_0810 or lwa:SAMEA4504053_2051

43. ATP:cytidine 5'-phosphotransferase, EC 2.7.1.-, 2.7.1.213, 2.7.1.48
   ATP + Cytidine <=> ADP + CMP + H+  (cytosol)
   Genes: stj:SALIVA_0810 or lwa:SAMEA4504053_2051

44. GTP:cytidine 5'-phosphotransferase, EC 2.7.1.-, 2.7.1.48
   GTP + Cytidine <=> GDP + CMP + H+  (cytosol)
   Genes: stj:SALIVA_0810 or lwa:SAMEA4504053_2051

45. 2',3'-Cyclic UMP 3'-nucleotidohydrolase, EC 3.1.4.16
   2',3'-Cyclic UMP + H2O <=> 3'-UMP + H+  (cytosol)
   Genes: stj:SALIVA_1113 or stj:SALIVA_0159

46. 3'-nucleotidase (3'-UMP), EC 3.1.3.6
   H2O + 3'-UMP => Phosphate + Uridine  (cytosol)
   Genes: stj:SALIVA_1113 or stj:SALIVA_0159

47. Cytidine-5'-Monophosphate Phosphohydrolase, EC 3.1.3.5, 3.1.3.91
   CMP + H2O => Cytidine + Phosphate  (cytosol)
   Genes: stj:SALIVA_1113 or llm:llmg_0192 or paee:R70331_06225 or bih:BIP78_1623

48. 2',3'-Cyclic CMP 3'-nucleotidohydrolase, EC 3.1.4.16
   2',3'-Cyclic CMP + H2O <=> 3'-CMP + H+  (cytosol)
   Genes: stj:SALIVA_1113 or stj:SALIVA_0159

49. 3'-nucleotidase (3'-cMP), EC 3.1.3.6
   H2O + 3'-CMP => Phosphate + Cytidine  (cytosol)
   Genes: stj:SALIVA_1113 or stj:SALIVA_0159

50. Cytidylate Kinase, EC 2.7.4.14, 2.7.4.25
   ATP + CMP + H+ <=> CDP + ADP  (cytosol)
   Genes: ssr:SALIVB_1120

51. ATP:CDP phosphotransferase, EC 2.7.4.6
   ATP + CDP <=> ADP + CTP  (cytosol)
   Genes: stj:SALIVA_1176

52. 3-Hydroxypropionate:Nadp+ Oxidoreductase, EC 1.1.1.-, 1.1.1.298
   Hydracrylic acid + NADP <=> 3-Oxopropanoate + NADPH + H+  (cytosol)
   Genes: stj:SALIVA_0753 or pit:PIN17_0329

53. R09983, EC 3.5.1.-
   (2Z)-3-aminoprop-2-enoate + H2O + H+ <=> NH3 + 3-Oxopropanoate  (cytosol)
   Genes: aht:ANTHELSMS3_02577

54. CARBPSYN-RXN, EC 6.3.5.5
   H2O + 2 ATP + L-Glutamine + H2CO3 => Carbamoylphosphate + 2 ADP + Phosphate + L-Glutamate + 2 H+  (cytosol)
   Genes: haxi:HAALTHF_04080n or stj:SALIVA_0508 or stj:SALIVA_0507

55. ASPCARBTRANS-RXN, EC 2.1.3.2
   L-Aspartate + Carbamoylphosphate => Phosphate + H+ + N-Carbamoyl-L-aspartate  (cytosol)
   Genes: stj:SALIVA_0506

56. Dihydroorotase, EC 3.5.2.3
   N-Carbamoyl-L-aspartate + H+ <=> H2O + S-Dihydroorotate  (cytosol)
   Genes: seqi:A6J79_07975

57. (S)-Dihydroorotate:Nad+ Oxidoreductase, EC 1.3.1.14, 1.3.3.2
   S-Dihydroorotate + NAD <=> Orotate + NADH + H+  (cytosol)
   Genes: stj:SALIVA_1122 or cki:Calkr_1374

58. OPRT, EC 2.4.2.10
   Orotidylic acid + PPi + H+ <=> PRPP + Orotate  (cytosol)
   Genes: ssr:SALIVB_1012

59. Dihydroorotate Dehydrogenase (Ambiguous), EC 1.3.3.1, 1.3.98.1
   O2 + S-Dihydroorotate => H2O2 + Orotate  (cytosol)
   Genes: stj:SALIVA_0882

60. ATP:UDP phosphotransferase, EC 2.7.4.6
   ATP + UDP <=> ADP + UTP  (cytosol)
   Genes: stj:SALIVA_1176

61. CTP synthase, EC 6.3.4.2
   H2O + ATP + L-Glutamine + UTP => ADP + Phosphate + L-Glutamate + CTP + 2 H+  (cytosol)
   Genes: stj:SALIVA_0154

62. Utp:Ammonia Ligase (Adp-Forming), EC 6.3.4.2
   ATP + NH3 + UTP => ADP + Phosphate + CTP + 2 H+  (cytosol)
   Genes: stj:SALIVA_0154

63. Atp:2'-Deoxy-5-Hydroxymethylcytidine-5'-Diphosphate Phosphotransferase, EC 2.7.4.6
   2'-Deoxy-5-hydroxymethylcytidine-5'-diphosphate + ATP <=> 2'-Deoxy-5-hydroxymethylcytidine-5'-triphosphate + ADP  (cytosol)
   Genes: stj:SALIVA_1176

64. ODCase, EC 4.1.1.23
   H+ + Orotidylic acid => CO2 + UMP  (cytosol)
   Genes: stj:SALIVA_1119

Subsystem: Pyrimidine metabolism